# Phenylalanine metabolism - Saccharolobus islandicus Y.N.15.51
KEGG pathway sin00360
Organism: Saccharolobus islandicus Y.N.15.51 (Prokaryotes > Archaea > Thermoproteota > Saccharolobus)
Derived from the reference map by orthology, which does not show that the pathway is active here.
Class: Metabolism > Amino acid metabolism

## Reactions
  trans-Cinnamate => cis-3-(3-Carboxyethenyl)-3,5-cyclohexadiene-1,2-diol. trans-Cinnamate + Oxygen + NADH + H+ <=> cis-3-(3-Carboxyethenyl)-3,5-cyclohexadiene-1,2-diol + NAD+ (R06783, EC 1.14.12.19). Catalysed by 3-phenylpropionate/trans-cinnamate dioxygenase ferredoxin reductase component: YN1551_2658, YN1551_2721.
  Phenylacetic acid => Phenylacetyl-CoA. ATP + Phenylacetic acid + CoA <=> AMP + Diphosphate + Phenylacetyl-CoA (R02539, EC 6.2.1.30). Catalysed by phenylacetate-CoA ligase: YN1551_3048.
  5-Carboxy-2-pentenoyl-CoA => (3S)-3-Hydroxyadipyl-CoA. 5-Carboxy-2-pentenoyl-CoA + H2O <=> (3S)-3-Hydroxyadipyl-CoA (R06942, EC 4.2.1.17). Catalysed by enoyl-CoA hydratase: YN1551_3051.
  Phenylpropanoate => cis-3-(Carboxy-ethyl)-3,5-cyclo-hexadiene-1,2-diol. Phenylpropanoate + Oxygen + NADH + H+ <=> cis-3-(Carboxy-ethyl)-3,5-cyclo-hexadiene-1,2-diol + NAD+ (R06782, EC 1.14.12.19). Catalysed by 3-phenylpropionate/trans-cinnamate dioxygenase ferredoxin reductase component: YN1551_2658, YN1551_2721.
  Phenylacetyl-CoA => Phenylacetic acid. Phenylacetyl-CoA + H2O <=> Phenylacetic acid + CoA (R09840, EC 3.1.2.-). Catalysed by acyl-CoA thioesterase: YN1551_3053.
  Phenylpyruvate <=> L-Phenylalanine. L-Phenylalanine + 2-Oxoglutarate <=> Phenylpyruvate + L-Glutamate (R00694, EC 2.6.1.1, 2.6.1.9). Catalysed by aspartate aminotransferase: YN1551_1538; histidinol-phosphate aminotransferase: YN1551_1154, YN1551_1292.
  2-Phenylacetamide => Phenylacetic acid. 2-Phenylacetamide + H2O <=> Phenylacetic acid + Ammonia (R02540, EC 3.5.1.4). Catalysed by amidase: YN1551_2702.
